Glycerophospholipid metabolism in Arabidopsis thaliana
Subsystem of manualGapfilling (sysbiolux/ISB705MetabolicNetworkModeling), a genome-scale metabolic model of Arabidopsis thaliana. It holds 25 reactions and 18 genes.

reaction | equation | compartment | EC | gene rule | PMID
glycerophosphoryl diester phosphodiesterase family protein | H2O_c + sn-glycero-3-Phosphocholine => Choline + sn-Glycerol 3-phosphate | unknownCompartment3 | - | - | -
ATP:choline phosphotransferase | ATP_c + Choline <=> ADP_c + Choline phosphate | unknownCompartment3 | - | - | -
CTP:choline-phosphate cytidylyltransferase | CTP_c + Choline phosphate => CDP-choline + Pyrophosphate_c | unknownCompartment3 | - | CCT1 [AT2G32260] | -
diacylglycerol cholinephosphotransferase | 1,2-Diacyl-sn-glycerol + CDP-choline => CMP + Phosphatidylcholine | unknownCompartment3 | - | - | -
phospholipase D alpha 2 / PLD alpha 2 (PLDALPHA2) (PLD2) / choline phosphatase 2 | H2O_c + Phosphatidylcholine => Choline + Phosphatidate | unknownCompartment3 | - | PLDEPSILON [AT1G55180] or PLDBETA1 [AT2G42010] or PLDP2 [AT3G05630] or PLDALPHA1 [AT3G15730] or PLDGAMMA3 [AT4G11840] or PLDGAMMA1 [AT4G11850] or PLDALPHA3 [AT5G25370] | -
phosphatidate phosphatase | H2O_c + Phosphatidate <=> 1,2-Diacyl-sn-glycerol + Orthophosphate_c | unknownCompartment3 | - | - | -
aminoalcoholphosphotransferase (AAPT1) | 1,2-Diacyl-sn-glycerol + CDP-ethanolamine => CMP + Phosphatidylethanolamine | unknownCompartment3 | - | AAPT1 [AT1G13560] | -
phospholipase D alpha 2 / PLD alpha 2 (PLDALPHA2) (PLD2) / choline phosphatase 2 | H2O_c + Phosphatidylethanolamine => Ethanolamine + Phosphatidate | unknownCompartment3 | - | PLDEPSILON [AT1G55180] or PLDBETA1 [AT2G42010] or PLDP2 [AT3G05630] or PLDALPHA1 [AT3G15730] or PLDGAMMA3 [AT4G11840] or PLDGAMMA1 [AT4G11850] or PLDALPHA3 [AT5G25370] | -
ATP:ethanolamine O-phosphotransferase | ATP_c + Ethanolamine => ADP_c + Ethanolamine phosphate | unknownCompartment3 | - | - | -
phosphoethanolamine N-methyltransferase 2, putative (NMT2) | Ethanolamine phosphate + S-Adenosyl-L-methionine => N-Methylethanolamine phosphate + S-Adenosyl-L-homocysteine | unknownCompartment3 | - | - | -
phosphoethanolamine N-methyltransferase 2, putative (NMT2) | N-Methylethanolamine phosphate + S-Adenosyl-L-methionine => Phosphodimethylethanolamine + S-Adenosyl-L-homocysteine | unknownCompartment3 | - | - | -
phosphoethanolamine N-methyltransferase 2, putative (NMT2) | Phosphodimethylethanolamine + S-Adenosyl-L-methionine => Choline phosphate + S-Adenosyl-L-homocysteine | unknownCompartment3 | - | - | -
ethanolamine-phosphate cytidylyltransferase, putative / phosphorylethanolamine transferase, putative / CTP:phosphoethanolamine cytidylyltransferase, putative | CTP_c + Ethanolamine phosphate => CDP-ethanolamine + Pyrophosphate_c | unknownCompartment3 | - | PECT1 [AT2G38670] | -
phosphatidyl serine synthase family protein | L-Serine_c + Phosphatidylethanolamine => Ethanolamine + Phosphatidylserine | unknownCompartment3 | - | - | -
diacylglycerol kinase (ATDGK1) | 1,2-Diacyl-sn-glycerol + ATP_c => ADP_c + Phosphatidate | unknownCompartment3 | - | DGK1 [AT5G07920] or DGK2 [AT5G63770] | -
Phosphatidylglycerophosphate phosphohydrolase | H2O_c + Phosphatidylglycerophosphate <=> Orthophosphate_c + Phosphatidylglycerol | unknownCompartment3 | - | - | -
phosphatidylserine synthase 1 | L-Serine_c + Phosphatidylcholine => Choline + Phosphatidylserine | unknownCompartment3 | - | - | -
dihydroxyacetone 3-phosphate reductase (dhaprd) | NAD+ + sn-Glycerol 3-phosphate <=> Glycerone phosphate_c + H+_c + NADH | unknownCompartment3 | - | - | -
glycerol-3-phosphate dehydrogenase, putative | FAD + sn-Glycerol 3-phosphate <=> FADH2 + Glycerone phosphate_c | unknownCompartment3 | - | SDP6 [AT3G10370] | -
short-chain dehydrogenase/reductase family protein | Acylglycerone phosphate + H+_c + NADPH => 1-Acyl-sn-glycerol 3-phosphate + NADP+ | unknownCompartment3 | - | AT5G10050 | -
phospholipid/glycerol acyltransferase family protein | 1-Acyl-sn-glycerol 3-phosphate + Acyl-CoA => CoA_c + Phosphatidate | unknownCompartment3 | - | ATS2 [AT4G30580] | -
glycerol-3-phosphate acyltransferase, chloroplast (ATS1) | Acyl-CoA + sn-Glycerol 3-phosphate => 1-Acyl-sn-glycerol 3-phosphate + CoA_c | unknownCompartment3 | - | - | -
phosphatidylglycerolphosphate synthase (PGS1) | CDP-diacylglycerol + sn-Glycerol 3-phosphate => CMP + Phosphatidylglycerophosphate | unknownCompartment3 | - | PGP1 [AT2G39290] or PGPS2 [AT3G55030] | -
branched chain alpha-keto acid dehydrogenase E2 subunit (din3) | Acyl-CoA + sn-Glycerol 3-phosphate => 2-Acyl-sn-glycerol 3-phosphate + CoA_c | unknownCompartment3 | - | CTF7 [AT4G31400] | -
glycerophosphoryl diester phosphodiesterase family protein | H2O_c + sn-glycero-3-Phosphoethanolamine => Ethanolamine + sn-Glycerol 3-phosphate | unknownCompartment3 | - | - | -

Genes: SDP6, PLDEPSILON, PLDBETA1, PLDP2, PLDALPHA1, PLDGAMMA3, PLDGAMMA1, PLDALPHA3, PGP1, PGPS2, PECT1, AAPT1, DGK1, DGK2, ATS2, AT5G10050, CTF7, CCT1